Cysteine and methionine metabolism - Candidatus Arthromitus sp. SFB-mouse-Yit
KEGG pathway asm00270
Organism: Candidatus Arthromitus sp. SFB-mouse-Yit (Prokaryotes > Bacteria > Clostridia > Neoarthromitus)
Projected from a reference pathway through KEGG orthologs, so not all of it need apply to this organism.
Class: Metabolism > Amino acid metabolism

Cysteine and methionine are sulfur-containing amino acids. Cysteine is synthesized from serine through different pathways in different organism groups. In bacteria and plants, cysteine is converted from serine (via acetylserine) by transfer of hydrogen sulfide. In animals, methionine-derived homocysteine is used as sulfur source and its condensation product with serine (cystathionine) is converted to cysteine. Cysteine is metabolized to pyruvate in multiple routes. Methionine is an essential amino acid, which animals cannot synthesize. In bacteria and plants, methionine is synthesized from aspartate. S-Adenosylmethionine (SAM), synthesized from methionine and ATP, is a methyl group donor in many important transfer reactions including DNA methylation for regulation of gene expression. SAM may also be used to regenerate methionine in the methionine salvage pathway.

Methionine degradation (module M00035, partly present)
1. L-Methionine => S-Adenosyl-L-methionine. Orthophosphate + Diphosphate + S-Adenosyl-L-methionine <=> ATP + L-Methionine + H2O (R00177, EC 2.5.1.6). Catalysed by S-adenosylmethionine synthetase: metK (MOUSESFB_1181).
2. S-Adenosyl-L-methionine => S-Adenosyl-L-homocysteine. S-Adenosyl-L-methionine + DNA cytosine <=> S-Adenosyl-L-homocysteine + 5-Methylcytosine in DNA (R04858, EC 2.1.1.37). Catalysed by DNA (cytosine-5)-methyltransferase 1: dcm (MOUSESFB_0749).
3. S-Adenosyl-L-homocysteine => L-Homocysteine. Reaction R00192. No gene is listed for this step.
4. L-Serine + L-Homocysteine => L-Cystathionine. Reaction R01290. No gene is listed for this step.

Further reactions
  S-Adenosyl-L-methionine => S-Adenosylmethioninamine. S-Adenosyl-L-methionine + H+ <=> S-Adenosylmethioninamine + CO2 (R00178, EC 4.1.1.50). Catalysed by S-adenosylmethionine decarboxylase: speD (MOUSESFB_0213).
  S-Adenosylmethioninamine => 5'-Methylthioadenosine. S-Adenosylmethioninamine + Putrescine <=> 5'-Methylthioadenosine + Spermidine (R01920, EC 2.5.1.16). Catalysed by spermidine synthase: speE (MOUSESFB_0212).
  5'-Methylthioadenosine => 5-Methylthio-D-ribose. 5'-Methylthioadenosine + H2O <=> Adenine + 5-Methylthio-D-ribose (R01401, EC 3.2.2.9). Catalysed by adenosylhomocysteine nucleosidase: mtnN (MOUSESFB_0037).
  5'-Methylthioadenosine => S-Methyl-5-thio-D-ribose 1-phosphate. 5'-Methylthioadenosine + Orthophosphate <=> Adenine + S-Methyl-5-thio-D-ribose 1-phosphate (R01402, EC 2.4.2.28). Catalysed by purine-nucleoside/S-methyl-5'-thioadenosine phosphorylase / adenosine deaminase: MOUSESFB_0764.
  L-Aspartate => 4-Phospho-L-aspartate. ATP + L-Aspartate <=> ADP + 4-Phospho-L-aspartate (R00480, EC 2.7.2.4). Catalysed by aspartate kinase: MOUSESFB_0699, lysC (MOUSESFB_0141).
  4-Phospho-L-aspartate => L-Aspartate 4-semialdehyde. L-Aspartate 4-semialdehyde + Orthophosphate + NADP+ <=> 4-Phospho-L-aspartate + NADPH + H+ (R02291, EC 1.2.1.11). Catalysed by aspartate-semialdehyde dehydrogenase: asd (MOUSESFB_0457).
  L-Cystathionine => L-Homocysteine. L-Cystathionine + H2O <=> L-Homocysteine + Ammonia + Pyruvate (R01286, EC 4.4.1.13). Catalysed by cysteine-S-conjugate beta-lyase: MOUSESFB_0962.
  S-Adenosyl-L-homocysteine => S-Ribosyl-L-homocysteine. S-Adenosyl-L-homocysteine + H2O <=> S-Ribosyl-L-homocysteine + Adenine (R00194, EC 3.2.2.9). Catalysed by adenosylhomocysteine nucleosidase: mtnN.
  2-Oxobutanoate <=> (S)-2-Aminobutanoate. (S)-2-Aminobutanoate + 2-Oxoglutarate <=> 2-Oxobutanoate + L-Glutamate (R10991, EC 2.6.1.42). Catalysed by branched-chain amino acid aminotransferase: ilvE1 (MOUSESFB_0510), ilvE1 (MOUSESFB_0526).
  L-Cysteine <=> Pyruvate. L-Cysteine + H2O <=> Hydrogen sulfide + Pyruvate + Ammonia (R00782, EC 4.4.1.13). Catalysed by cysteine-S-conjugate beta-lyase: MOUSESFB_0962.
  3-Sulfino-L-alanine => 3-Sulfinylpyruvate. 3-Sulfino-L-alanine + 2-Oxoglutarate <=> 3-Sulfinylpyruvate + L-Glutamate (R02619, EC 2.6.1.1). Catalysed by aspartate aminotransferase: aspB (MOUSESFB_0721).
  L-Cysteine <=> Mercaptopyruvate. L-Cysteine + 2-Oxoglutarate <=> Mercaptopyruvate + Glutamate (R00896, EC 2.6.1.1). Catalysed by aspartate aminotransferase: aspB.
  L-Cysteate <=> 3-Sulfopyruvate. L-Cysteate + 2-Oxoglutarate <=> 3-Sulfopyruvate + L-Glutamate (R02433, EC 2.6.1.1). Catalysed by aspartate aminotransferase: aspB.
  L-Cystine => Thiocysteine. L-Cystine + H2O <=> Pyruvate + Ammonia + Thiocysteine (R02408, EC 4.4.1.13). Catalysed by cysteine-S-conjugate beta-lyase: MOUSESFB_0962.
